# Cardiolipin Biosynthesis CL(8:0/11:0/i-16:0/i-22:0) (SMP0667858)

Organism: Rattus norvegicus
Category: Metabolite Pathway / Metabolic
Propagated by homology from SMP0226908

## Summary
Cardiolipin (CL) is an important component of the inner mitochondrial membrane where it constitutes about 20% of the total lipid composition. It is essential for the optimal function of numerous enzymes that are involved in mitochondrial energy metabolism (Wikipedia). Cardiolipin biosynthesis occurs mainly in the mitochondria, but there also exists an alternative synthesis route for CDP-diacylglycerol that takes place in the endoplasmic reticulum. This second route may supplement this pathway. All membrane-localized enzymes are coloured dark green in the image. First, dihydroxyacetone phosphate (or glycerone phosphate) from glycolysis is used by the cytosolic enzyme glycerol-3-phosphate dehydrogenase [NAD(+)] to synthesize sn-glycerol 3-phosphate. Second, the mitochondrial outer membrane enzyme glycerol-3-phosphate acyltransferase esterifies an acyl-group to the sn-1 position of sn-glycerol 3-phosphate to form 1-acyl-sn-glycerol 3-phosphate (lysophosphatidic acid or LPA). Third, the enzyme 1-acyl-sn-glycerol-3-phosphate acyltransferase converts LPA into phosphatidic acid (PA or 1,2-diacyl-sn-glycerol 3-phosphate) by esterifying an acyl-group to the sn-2 position of the glycerol backbone. PA is then transferred to the inner mitochondrial membrane to continue cardiolipin synthesis. Fourth, magnesium-dependent phosphatidate cytidylyltransferase catalyzes the conversion of PA into CDP-diacylglycerol. Fifth, CDP-diacylglycerol--glycerol-3-phosphate 3-phosphatidyltransferase synthesizes phosphatidylglycerophosphate (PGP). Sixth, phosphatidylglycerophosphatase and protein-tyrosine phosphatase dephosphorylates PGP to form phosphatidylglycerol (PG). Last, cardiolipin synthase catalyzes the synthesis of cardiolipin by transferring a phosphatidyl group from a second CDP-diacylglycerol to PG. It requires a divalent metal cation cofactor.

## References
PMID 15057822, PMID 22673903, PMID 15489334, PMID 15632090